PRPP Biosynthesis (SMP0429757)

Organism: Leminorella grimontii ATCC 33999 = DSM 5078
Category: Metabolite Pathway / Metabolic
Propagated by homology from SMP0000926

Description:
The biosynthesis of phosphoribosyl pyrophosphate begins as a product of the pentose phosphate and D-ribose 5-phosphate interaction. When catalyzed with a phosphopentomutase, the product is a ribose 1-phosphate. Ribose 1-phosphate can interact spontaneously with ATP resulting in a release of hydrogen ion, ADP and a ribose 1,5-biphosphate. Ribose 1,5-biphosphate is then phosphorylated through a ribose 1,5-bisphosphokinase resulting in the release of ADP and phosphoribosyl pyrophosphate. Phosphoribosyl pyrophosphate will then participate in the purine nucleotides de novo biosynthesis pathway. Alternatively pentose phosphate and D-ribose 5-phosphate's interaction can be phosphorylated through an ATP driven ribose-phosphate diphosphokinase resulting in a release of a hydrogen ion, an AMP and a phosphoribosyl pyrophosphate which will again participate in the purine nucleotides de novo biosynthesis pathway.